Alanine, aspartate and glutamate metabolism in an organism or community that the file does not name
Subsystem of H_volcanii_curated (amyschmid/Haloferax-volcanii-model), a genome-scale metabolic model of an organism or community that the file does not name. It holds 16 reactions and 23 genes.
The model file names no subsystems; reactions are grouped by the subsystem or pathway that their identifiers have in BiGG, VMH, KEGG or MetaCyc, so a group may be only a fragment of its pathway.

reaction | equation | compartment | EC | gene rule | PMID
N-Acetyl-L-aspartate amidohydrolase | H2O + N-Acetyl-L-aspartate ⇌ Acetate + L-Aspartate | cytosol_0 | 3.5.1.15 | fig|309800__SBML_DOT6SBML_DOT__peg.2761 | -
L-Aspartic acid:oxygen oxidoreductase (deaminating) | H2O + O2 + L-Aspartate → NH3 + H2O2 + Oxaloacetate | cytosol_0 | 1.4.3.16, 1.4.3.2 | fig|309800__SBML_DOT6SBML_DOT__peg.3523 | -
L-Aspartate:2-oxoglutarate aminotransferase | 2-Oxoglutarate + L-Aspartate ⇌ L-Glutamate + Oxaloacetate | cytosol_0 | 2.6.1.1 | (fig|309800__SBML_DOT6SBML_DOT__peg.2567) or (fig|309800__SBML_DOT6SBML_DOT__peg.2231) or (fig|309800__SBML_DOT6SBML_DOT__peg.2660) or (fig|309800__SBML_DOT6SBML_DOT__peg.1943) or (fig|309800__SBML_DOT6SBML_DOT__peg.533) | -
L glutamine D fructose 6 phosphate isomerase deaminating | L-Glutamine + D-fructose-6-phosphate ⇌ L-Glutamate + D-Glucosamine phosphate | cytosol_0 | 2.6.1.16 | fig|309800__SBML_DOT6SBML_DOT__peg.941 | -
L-Glutamate:NAD+ oxidoreductase (deaminating) | H2O + NAD + L-Glutamate ⇌ NADH + NH3 + 2-Oxoglutarate + H+ | cytosol_0 | 1.4.1.2, 1.4.1.3, 1.4.1.4 | (fig|309800__SBML_DOT6SBML_DOT__peg.2416) or (fig|309800__SBML_DOT6SBML_DOT__peg.262) | -
4-Aminobutanoate:2-oxoglutarate aminotransferase | 2-Oxoglutarate + GABA ⇌ L-Glutamate + 4-Oxobutanoate | cytosol_0 | 2.6.1.19 | fig|309800__SBML_DOT6SBML_DOT__peg.69 | -
L-Glutamate:ammonia ligase (ADP-forming) | ATP + NH3 + L-Glutamate → ADP + Phosphate + L-Glutamine + H+ | cytosol_0 | 6.3.1.2 | fig|309800__SBML_DOT6SBML_DOT__peg.1222 | -
L-aspartate:L-glutamine amido-ligase (AMP-forming) | H2O + ATP + L-Aspartate + L-Glutamine → PPi + AMP + L-Glutamate + 2 H+ + L-Asparagine | cytosol_0 | 6.3.5.4 | (fig|309800__SBML_DOT6SBML_DOT__peg.572) or (fig|309800__SBML_DOT6SBML_DOT__peg.2019) | -
L-Glutamate:NADP+ oxidoreductase (deaminating) | H2O + NADP + L-Glutamate ⇌ NADPH + NH3 + 2-Oxoglutarate + H+ | cytosol_0 | 1.4.1.3, 1.4.1.4 | (fig|309800__SBML_DOT6SBML_DOT__peg.2418) or (fig|309800__SBML_DOT6SBML_DOT__peg.2416) or (fig|309800__SBML_DOT6SBML_DOT__peg.262) | -
L-Glutamate:NADP+ oxidoreductase (transaminating) | NADP + 2 L-Glutamate ⇌ NADPH + 2-Oxoglutarate + L-Glutamine + H+ | cytosol_0 | 1.4.1.13 | unknown gene and (fig|309800__SBML_DOT6SBML_DOT__peg.1841) | -
L-Asparagine amidohydrolase | H2O + L-Asparagine → NH3 + L-Aspartate | cytosol_0 | 3.5.1.1, 3.5.1.38 | (fig|309800__SBML_DOT6SBML_DOT__peg.669) or (fig|309800__SBML_DOT6SBML_DOT__peg.3533) | -
L-Citrulline:L-aspartate ligase (AMP-forming) | ATP + L-Aspartate + Citrulline ⇌ PPi + AMP + 2 H+ + L-Argininosuccinate | cytosol_0 | 6.3.4.5 | fig|309800__SBML_DOT6SBML_DOT__peg.1028 | -
2 Nomega L argininosuccinate arginine lyase fumarate forming | L-Argininosuccinate ⇌ L-Arginine + Fumarate | cytosol_0 | 4.3.2.1 | fig|309800__SBML_DOT6SBML_DOT__peg.1027 | -
Succinate-semialdehyde:NAD+ oxidoreductase | H2O + NAD + 4-Oxobutanoate → NADH + Succinate + 2 H+ | cytosol_0 | 1.2.1.16, 1.2.1.24 | fig|309800__SBML_DOT6SBML_DOT__peg.68 | -
L-Alanine:glyoxylate aminotransferase | L-Alanine + Glyoxalate ⇌ Pyruvate + Glycine | cytosol_0 | 2.6.1.44 | (fig|309800__SBML_DOT6SBML_DOT__peg.3615) and (fig|309800__SBML_DOT6SBML_DOT__peg.3615) | -
Carbon dioxide ammonia ligase ADP forming carbamate phosphorylating | H2O + 2 ATP + CO2 + NH3 ⇌ 2 ADP + Phosphate + 3 H+ + Carbamoylphosphate | cytosol_0 | 6.3.4.16, 6.3.4.16- | fig|309800__SBML_DOT6SBML_DOT__peg.3568 | -